Fischerella-sp-NIES-3754 (paromita98/RECONSTRUCTION-OF-GENOME-SCALE-METABOLIC-MODEL): phenylethanol biosynthesis
Organism: an organism or community that the file does not name
35 reactions.

1. Ethanol:NAD+ oxidoreductase (rxn00543_c0), EC 1.1.1.1
   NAD + Ethanol ⇌ H+ + NADH + Acetaldehyde  (cytosol)

2. Glycerol:NAD+ oxidoreductase (rxn00763_c0), EC 1.1.1.1
   NAD + Glycerol ⇌ H+ + NADH + D-Glyceraldehyde  (cytosol)

3. Retinol:NAD+ oxidoreductase (rxn01530_c0), EC 1.1.1.1
   NAD + Retinol ⇌ H+ + NADH + Retinal  (cytosol)

4. Tryptamine:oxygen oxidoreductase(deaminating)(flavin-containing) (rxn01564_c0), EC 1.4.3.4, 1.4.3.9
   H2O + O2 + Tryptamine → H2O2 + NH3 + Indoleacetaldehyde  (cytosol)

5. Propane-1,3-diol:NAD+ 1-oxidoreductase (rxn01710_c0), EC 1.1.1.1
   H+ + NADH + Propanal ⇌ NAD + Optal  (cytosol)

6. Tyramine:oxygen oxidoreductase(deaminating)(flavin-containing) (rxn01715_c0), EC 1.4.3.4, 1.4.3.9
   H2O + O2 + Tyramine → H2O2 + NH3 + 4-Hydroxyphenylacetaldehyde  (cytosol)

7. 4-Hydroxyphenylethanol:NAD+ oxidoreductase (rxn02996_c0), EC 1.1.1.1
   NAD + Tyrosol ⇌ H+ + NADH + 4-Hydroxyphenylacetaldehyde  (cytosol)

8. Aminoacetone:oxygen oxidoreductase(deaminating)(flavin-containing) (rxn01833_c0), EC 1.4.3.4, 1.4.3.9
   H2O + O2 + Aminoacetone → H2O2 + NH3 + 2-Oxopropanal  (cytosol)

9. 4-[(1R)-2-Amino-1-hydroxyethyl]-1,2-benzenediol:oxygen oxidoreductase(deaminating)(flavin-containing) (rxn01836_c0), EC 1.4.3.4, 1.4.3.9
   H2O + O2 + Arterenol → H2O2 + NH3 + 3,4-Dihydroxymandelaldehyde  (cytosol)

10. 3,4-Dihydroxyphenylethyleneglycol:NAD+ oxidoreductase (rxn03333_c0), EC 1.1.1.1
   NAD + 3,4-Dihydroxyphenylethyleneglycol ⇌ H+ + NADH + 3,4-Dihydroxymandelaldehyde  (cytosol)

11. Phenylethylalcohol:NAD+ oxidoreductase (rxn01902_c0), EC 1.1.1.1
   NAD + 2-phenylethanol ⇌ H+ + NADH + alpha-Tolualdehyde  (cytosol)

12. Phenethylamine:oxygen oxidoreductase (deaminating) (rxn01903_c0), EC 1.4.3.4, 1.4.3.9
   H2O + O2 + Phenethylamine → H2O2 + NH3 + alpha-Tolualdehyde  (cytosol)

13. 5-Hydroxytryptamine:oxygen oxidoreductase(deaminating)(flavin-containing) (rxn02081_c0), EC 1.4.3.4, 1.4.3.9
   H2O + O2 + Serotonin → H2O2 + NH3 + 5-Hydroxyindoleacetaldehyde  (cytosol)

14. 4-[(1R)-1-Hydroxy-2-(methylamino)ethyl]-1,2-benzenediol:oxygen oxidoreductase(deaminating)(flavin-containing) (rxn02087_c0), EC 1.4.3.4, 1.4.3.9
   H2O + O2 + L-Adrenaline → H2O2 + 3,4-Dihydroxymandelaldehyde + Methanamine  (cytosol)

15. N-Acetylputrescine:oxygen oxidoreductase(deaminating)(flavin-containing) (rxn02826_c0), EC 1.4.3.4, 1.4.3.9
   H2O + O2 + N-Acetylputrescine → H2O2 + NH3 + N4-Acetylaminobutanal  (cytosol)

16. 4-(2-Aminoethyl)-1,2-benzenediol:oxygen oxidoreductase(deaminating)(flavin-containing) (rxn02993_c0), EC 1.4.3.4, 1.4.3.9
   H2O + O2 + Dopamine → H2O2 + NH3 + Protocatechuatealdehyde  (cytosol)

17. N-Methylhistamine:oxygen oxidoreductase (deaminating) (copper-containing) (rxn03195_c0), EC 1.4.3.4, 1.4.3.9
   H2O + O2 + 3-Methylhistamine → H2O2 + NH3 + Methylimidazoleacetaldehyde  (cytosol)

18. rxn03282 (rxn03282_c0), EC 1.1.1.1
   NAD + 5beta-Cholestane-3alpha,7alpha,26-triol ⇌ H+ + NADH + 3alpha,7alpha-Dihydroxy-5beta-cholestan-26-al  (cytosol)

19. 3-Methoxytyramine:oxygen oxidoreductase (deaminating) (copper-containing) (rxn03342_c0), EC 1.4.3.4, 1.4.3.9
   H2O + O2 + 3-Methoxytyramine → H2O2 + NH3 + 3-Methoxy-4-hydroxyphenylacetaldehyde  (cytosol)

20. L-Normetanephrine:oxygen oxidoreductase (deaminating) (copper-containing) (rxn03345_c0), EC 1.4.3.4, 1.4.3.9
   H2O + O2 + L-Normetanephrine → H2O2 + NH3 + 3-Methoxy-4-hydroxyphenylglycolaldehyde  (cytosol)

21. L-Metanephrine:oxygen oxidoreductase (deaminating) (flavin-containing) (rxn03346_c0), EC 1.4.3.4, 1.4.3.9
   H2O + O2 + L-Metanephrine → H2O2 + Methanamine + 3-Methoxy-4-hydroxyphenylglycolaldehyde  (cytosol)

22. 3-Hydroxykynurenamine:oxygen oxidoreductase(deaminating)(flavin-containing) (rxn03358_c0), EC 1.4.3.4, 1.4.3.9
   O2 + 3-Hydroxykynurenamine → H2O2 + NH3 + Quinoline-4,8-diol  (cytosol)

23. 5-Hydroxykynurenamine:oxygen oxidoreductase(deaminating)(flavin-containing) (rxn03359_c0), EC 1.4.3.4, 1.4.3.9
   O2 + 5-Hydroxykynurenamine → H2O2 + NH3 + Quinoline-4,6-diol  (cytosol)

24. 3-Methylbutanol:NAD(P) oxidoreductase (rxn03955_c0), EC 1.1.1.1
   NAD + Isoamyl alcohol ⇌ H+ + NADH + 3-Methylbutanal  (cytosol)

25. 1-hydroxymethylnaphthalene:NAD+ oxidoreductase (rxn04726_c0), EC 1.1.1.1
   NAD + 1-Naphthalenemethanol ⇌ H+ + NADH + 1-Naphthaldehyde  (cytosol)

26. (2-naphthyl)methanol:NAD+ oxidoreductase (rxn04736_c0), EC 1.1.1.1
   NAD + (2-Naphthyl)methanol ⇌ H+ + NADH + 2-Naphthaldehyde  (cytosol)

27. Trichloroethanol:NAD+ oxidoreductase (rxn04908_c0), EC 1.1.1.1
   H+ + NADH + Chloral hydrate → H2O + NAD + Trichloroethanol  (cytosol)

28. alcophosphamide:NAD+ oxidoreductase (rxn11809_c0), EC 1.1.1.1
   H+ + NADH + Aldophosphamide ⇌ NAD + Alcophosphamide  (cytosol)

29. 2-phenyl-1,3-propanediol monocarbamate:NAD+ oxidoreductase (rxn11834_c0), EC 1.1.1.1
   NAD + 2-Phenyl-1,3-propanediol monocarbamate ⇌ H+ + NADH + 3-Carbamoyl-2-phenylpropionaldehyde  (cytosol)

30. 4-hydroxy-5-phenyltetrahydro-1,3-oxazin-2-one:NAD+ oxidoreductase (rxn11838_c0), EC 1.1.1.1
   NAD + 4-Hydroxy-5-phenyltetrahydro-1,3-oxazin-2-one ⇌ H+ + NADH + 5-Phenyl-1,3-oxazinane-2,4-dione  (cytosol)

31. didemethylcitalopram:oxygen oxidoreductase(deaminating)(flavin-containing) (rxn11875_c0), EC 1.4.3.4, 1.4.3.9
   H2O + O2 + Didemethylcitalopram → H2O2 + NH3 + Citalopram aldehyde  (cytosol)

32. Citalopram:oxygen oxidoreductase(deaminating)(flavin-containing) (rxn12038_c0), EC 1.4.3.4, 1.4.3.9
   H2O + O2 + Citalopram → H2O2 + Citalopram aldehyde + (CH3)2NH  (cytosol)

33. Demethylcitalopram:oxygen oxidoreductase(deaminating)(flavin-containing) (rxn12039_c0), EC 1.4.3.4, 1.4.3.9
   H2O + O2 + Demethylcitalopram → H2O2 + Methanamine + Citalopram aldehyde  (cytosol)

34. trans-3-Chloro-2-propene-1-ol:NAD+ oxidoreductase (rxn14054_c0), EC 1.1.1.1
   NAD + trans-3-Chloro-2-propene-1-ol ⇌ H+ + NADH + 3-Chloroallyl aldehyde  (cytosol)

35. cis-3-Chloro-2-propene-1-ol:NAD+ oxidoreductase (rxn14089_c0), EC 1.1.1.1
   NAD + cis-3-Chloro-2-propene-1-ol ⇌ H+ + NADH + cis-3-Chloroallyl aldehyde  (cytosol)